One subsystem of bin18.mdl (vicru93/Community-scale-metabolic-modelling-in-AD), a genome-scale metabolic model of an organism or community that the file does not name: 10 reactions and 11 genes.
The model file names no subsystems; reactions are grouped by the subsystem or pathway that their identifiers have in BiGG, VMH, KEGG or MetaCyc, so a group may be only a fragment of its pathway.

1. 1-hydroxy-2-methyl-2-(E)-butenyl 4-diphosphate reductase (dmpp), EC 1.17.1.2
   NADH + H+ + 1-Hydroxy-2-methyl-2-butenyl 4-diphosphate → H2O + NAD + DMAPP  (cytosol)
   Genes: bin18_SPAdes_re-assembly_contigs.fa_assembly.RAST.CDS.1
   Rhea 24828, 24827; KEGG R08210; MetaNetX MNXR111778, MNXR97524

2. Isopentenyl-diphosphate delta3-delta2-isomerase, EC 5.3.3.2
   Isopentenyldiphosphate ⇌ DMAPP  (cytosol)
   Genes: bin18_SPAdes_re-assembly_contigs.fa_assembly.RAST.CDS.1569 and bin18_SPAdes_re-assembly_contigs.fa_assembly.RAST.CDS.1569_mRNA
   Rhea 23287; KEGG R01123; MetaNetX MNXR100796

3. Dimethylallyl-diphosphate:isopentenyl-diphosphate, EC 2.5.1.1
   Isopentenyldiphosphate + DMAPP → PPi + H+ + Geranyldiphosphate  (cytosol)
   Rhea 22411; KEGG R01658; MetaNetX MNXR97512

4. Geranyl-diphosphate:isopentenyl-diphosphate geranyltrans-transferase, EC 2.5.1.10
   Isopentenyldiphosphate + Geranyldiphosphate → PPi + H+ + Farnesyldiphosphate  (cytosol)
   Genes: bin18_SPAdes_re-assembly_contigs.fa_assembly.RAST.CDS.14 and bin18_SPAdes_re-assembly_contigs.fa_assembly.RAST.CDS.14_mRNA
   Rhea 19364; KEGG R02003; MetaNetX MNXR99634

5. (2E,6E)-farnesyl-diphosphate:isopentenyl-diphosphate farnesyltranstransferase (adding 3 isopentenyl units), EC 2.5.1.83
   3 Isopentenyldiphosphate + Farnesyldiphosphate → 3 PPi + 3 H+ + all-trans-Hexaprenyl diphosphate  (cytosol)
   Rhea 27562, 22633; KEGG R09245; MetaNetX MNXR112682

6. isopentenyl-diphosphate:NAD(P)+ oxidoreductase, EC 1.17.1.2
   NADPH + H+ + 1-Hydroxy-2-methyl-2-butenyl 4-diphosphate → H2O + NADP + Isopentenyldiphosphate  (cytosol)
   Genes: bin18_SPAdes_re-assembly_contigs.fa_assembly.RAST.CDS.1
   Rhea 24491; KEGG R05884; MetaNetX MNXR100810, MNXR109914

7. 1-Deoxy-D-xylulose-5-phosphate isomeroreductase, EC 1.1.1.267
   1-deoxy-D-xylulose5-phosphate + NADPH + H+ → NADP + 2-C-methyl-D-erythritol4-phosphate  (cytosol)
   Rhea 13720; KEGG R05688; MetaNetX MNXR97830

8. CTP: 2-C-Methyl-D-erythritol 4-phosphate cytidylyltransferase, EC 2.7.7.60
   CTP + 2-C-methyl-D-erythritol4-phosphate → PPi + 4--cytidine5-diphospho-2-C-methyl-D-erythritol  (cytosol)
   Genes: bin18_SPAdes_re-assembly_contigs.fa_assembly.RAST.CDS.683 and bin18_SPAdes_re-assembly_contigs.fa_assembly.RAST.CDS.683_mRNA
   Rhea 13432; KEGG R05633; MetaNetX MNXR96807

9. ATP:4-(Cytidine 5'-diphospho)-2-C-methyl-D-erythritol 2-phosphotransferase, EC 2.7.1.148
   ATP + 4--cytidine5-diphospho-2-C-methyl-D-erythritol → ADP + H+ + 2-phospho-4--cytidine5-diphospho-2-C-methyl-D-erythritol  (cytosol)
   Genes: bin18_SPAdes_re-assembly_contigs.fa_assembly.RAST.CDS.1039 and bin18_SPAdes_re-assembly_contigs.fa_assembly.RAST.CDS.1039_mRNA
   Rhea 18440, 18438; KEGG R05634; MetaNetX MNXR96558

10. 2-Phospho-4-(cytidine 5'-diphospho)-2-C-methyl-D-erythritol CMP-lyase (cyclizing), EC 4.6.1.12
   2-phospho-4--cytidine5-diphospho-2-C-methyl-D-erythritol ⇌ CMP + 2-C-methyl-D-erythritol2-4-cyclodiphosphate  (cytosol)
   Genes: bin18_SPAdes_re-assembly_contigs.fa_assembly.RAST.CDS.682_mRNA and bin18_SPAdes_re-assembly_contigs.fa_assembly.RAST.CDS.682
   Rhea 23865, 23867; KEGG R05637; MetaNetX MNXR101424

Genes: bin18_SPAdes_re-assembly_contigs.fa_assembly.RAST.CDS.1569, bin18_SPAdes_re-assembly_contigs.fa_assembly.RAST.CDS.1569_mRNA, bin18_SPAdes_re-assembly_contigs.fa_assembly.RAST.CDS.682_mRNA, bin18_SPAdes_re-assembly_contigs.fa_assembly.RAST.CDS.682, bin18_SPAdes_re-assembly_contigs.fa_assembly.RAST.CDS.1039, bin18_SPAdes_re-assembly_contigs.fa_assembly.RAST.CDS.1039_mRNA, bin18_SPAdes_re-assembly_contigs.fa_assembly.RAST.CDS.1, bin18_SPAdes_re-assembly_contigs.fa_assembly.RAST.CDS.683, bin18_SPAdes_re-assembly_contigs.fa_assembly.RAST.CDS.683_mRNA, bin18_SPAdes_re-assembly_contigs.fa_assembly.RAST.CDS.14, bin18_SPAdes_re-assembly_contigs.fa_assembly.RAST.CDS.14_mRNA

Subsystem: Terpenoid backbone biosynthesis